# Two-component system - Lactococcus lactis subsp. cremoris UC509.9
KEGG pathway lli02020
Organism: Lactococcus lactis subsp. cremoris UC509.9 (Prokaryotes > Bacteria > Bacilli > Lactococcus)
Projected from a reference pathway through KEGG orthologs, so not all of it need apply to this organism.
Class: Environmental Information Processing > Signal transduction

Two-component signal transduction systems enable bacteria to sense, respond, and adapt to changes in their environment or in their intracellular state. Each two-component system consists of a sensor protein-histidine kinase (HK) and a response regulator (RR). In the prototypical two-component pathway, the sensor HK phosphorylates its own conserved His residue in response to a signal(s) in the environment. Subsequently, the phosphoryl group of HK is transferred onto a specific Asp residue on the RR. The activated RR can then effect changes in cellular physiology, often by regulating gene expression. Two-component pathways thus often enable cells to sense and respond to stimuli by inducing changes in transcription.

Interactions and regulation (reference wiring, genes placed by orthology):
- Bacitracin/Ramoplanin A2/Vancomycin is linked to kinD (relation type not given).
- kinD activates llrD by phosphorylation.
- llrD induces expression of kinD and llrD.
- kinC activates llrC by phosphorylation.
- Bacitracin is linked to the complex of uc509_1696 [braE] + uc509_1697 [braD] (relation type not given).
- kinF inhibits llrF.
- llrF induces expression of llrF and kinF.
- kinE/kinA activates llrA by phosphorylation.
- uc509_1696 [braE] activates kinC.
- kinC activates llrG by phosphorylation.
- llrG induces expression of uc509_1697 [braD] and uc509_1696 [braE].

Genes:
- pstE (uc509_1665): phosphate transport substrate binding protein pstE [K02040]
- pstF (uc509_1666): phosphate transport substrate binding protein pstF [K02040]
- htrA (uc509_2116): Trypsin-like serine protease, DegP/HtrA family [K04771; EC 3.4.21.107]
- kinC (uc509_0420): Two-component sensor histidine kinase [K07652; EC 2.7.13.3]
- llrC (uc509_0421): two-component system regulator [K07668]
- dnaA (uc509_0001): chromosomal replication initiation protein [K02313]
- uc509_1696: ABC transporter permease and substrate binding protein [K19084]
- uc509_1697: Sulfate/thiosulfate import ATP-binding protein cysA [K19083]
- kinC (uc509_1693): sensor histidine kinase [K19081; EC 2.7.13.3]
- llrG (uc509_1694): Two-component system, response regulator [K19082]
- dltA (uc509_1266): D-alanine--poly(phosphoribitol) ligase subunit 1 [K03367; EC 6.1.1.13]
- dltB (uc509_1265): Acyltransferase, MBOAT family [K03739]
- dltC (uc509_1264): D-alanine--poly(phosphoribitol) ligase subunit 2 [K14188; EC 6.1.1.13]
- dltD (uc509_1263): D-alanine transfer protein DltD [K03740]
- kinF (uc509_1626): sensor protein kinase kinF [K14982; EC 2.7.13.3]
- llrF (uc509_1627): two-component system regulator llrF [K14983]
- dacB (uc509_0992): D-alanyl-D-alanine metallocarboxypeptidase [K07260; EC 3.4.17.14]
- kinE (uc509_0857): sensor kinase protein [K18940; EC 2.7.13.3]
- kinA (uc509_1539): Two-component system, histidine sensor kinase [K18940; EC 2.7.13.3]
- llrA (uc509_1540): two-component system regulator llrA [K18941]
- mleP (uc509_0941): Malate/lactate antiporter [K11616]
- uc509_p7029: Lactococcin-A transport/processing ATP-binding protein LcnC [K12292; EC 3.4.22.-]
- uc509_p7030: Lactococcin A secretion protein lcnD [K12293]
- comX (uc509_2126): Competence-specific transcriptional regulator, ComX family [K12296]
- uc509_p6030: oxalate/formate antiporter [K08177]
- uc509_0016: beta-lactamase A [K01467; EC 3.5.2.6]
- kinD (uc509_0929): Two-component sensor protein kinase [K11617; EC 2.7.13.3]
- llrD (uc509_0930): two-component system regulator llrD [K11618]
- glnB (uc509_1537): nitrogen regulatory protein P-II [K04751]
- glnA (uc509_2179): Glutamine synthetase [K01915; EC 6.3.1.2]
- thiL (uc509_1526): Acetyl-CoA acetyltransferase [K00626; EC 2.3.1.9]
- cydA (uc509_0701): cytochrome bd-I ubiquinol oxidase subunit I [K00425; EC 7.1.1.7]
- cydB (uc509_0702): Cytochrome d ubiquinol oxidase subunit II [K00426; EC 7.1.1.7]
- ptpL (uc509_2181): protein-tyrosine phosphatase [K25307; EC 3.1.3.48]
- uc509_1272: UDP-N-acetylglucosamine 2-epimerase [K01791; EC 5.1.3.14]
